AGORA2 Escherichia coli 3003: Reactions with no subsystem
Organism: Escherichia coli 3003
41 reactions and 19 genes.

- ADP [cytosol] + 4 H+ [periplasm] + phosphate [cytosol] => ATP [cytosol] + H2O [cytosol] + 3 H+ [cytosol]. ATP synthase (four protons for one ATP), periplasmatic, no gene assigned.
- 2 H+ [cytosol] + 0.5 O2 [cytosol] + Ubiquinol-8 [cytosol] => H2O [cytosol] + 2 H+ [periplasm] + Ubiquinone-8 [cytosol]. cytochrome oxidase bd (ubiquinol-8: 2 protons), periplasmatic, no gene assigned.
- Formate [cytosol] + 3 H+ [cytosol] + Ubiquinone-8 [cytosol] => CO2 [cytosol] + 2 H+ [periplasm] + Ubiquinol-8 [cytosol]. formate dehydrogenase (quinone-8: 2 protons), periplasmatic, no gene assigned.
- Reduced FMN + Isethionic acid + O2 => FMN + glycolaldehyde + H2O + H+ + Sulfite in the cytosol. FMNH2-dependent monooxygenase (EC 1.14.14.5), encoded by WP_000055963.1 or EC3003_RS09670.
- Reduced FMN + methanesulfonate + O2 => formaldehyde + FMN + H2O + H+ + Sulfite in the cytosol. FMNH2-dependent monooxygenase (methanesulfonate) (EC 1.14.14.34, 1.14.14.5, 1.14.14.), encoded by WP_000055963.1 or EC3003_RS09670.
- ethanesulfonate + Reduced FMN + O2 => Acetaldehyde + FMN + H2O + H+ + Sulfite in the cytosol. FMNH2-dependent monooxygenase (ethanesulfonate), encoded by EC3003_RS09670 or WP_000055963.1.
- butanesulfonate + Reduced FMN + O2 => Butanal + FMN + H2O + H+ + Sulfite in the cytosol. FMNH2-dependent monooxygenase (butanesulfonate) (EC 1.14.14.5), encoded by EC3003_RS09670 or WP_000055963.1.
- Reduced FMN + hexanesulfonate + O2 => FMN + H2O + H+ + hexanal + Sulfite in the cytosol. FMN-dependent monooxygenase (hexanesulfonate), encoded by WP_000055963.1 or EC3003_RS09670.
- Reduced FMN + O2 + sulfoacetate => FMN + glyoxylate + H2O + H+ + Sulfite in the cytosol. FMNH2-dependent monooxygenase (sulfoacetate), encoded by WP_000055963.1 or EC3003_RS09670.
- 2 Fe2+ + H+ + NAD+ <=> 2 Fe3+ + NADH in the cytosol. Fe2 NAD oxidoreductase, encoded by EC3003_RS08655.
- 0.0079397 10-Formyltetrahydrofolate + 0.0079397 2-Demethylmenaquinone 8 + 0.0079397 5-Methyltetrahydrofolate + 0.0079397 acyl carrier protein + 0.0018061 Peptidoglycan polymer (n subunits) + 0.0079397 Adenosylcobalamin + 0.26756 L-alanine + 0.0079397 S-Adenosyl-L-methionine + 0.1934 L-arginine + 0.14833 L-asparagine + 0.14833 L-aspartate + 41.2914 ATP + 0.0079397 calcium(2+) + 0.0079397 Chloride + 0.0085871 cardiolipin (tetraoctadecanoyl, n-C18:0) + 0.0085871 cardiolipin (14-methyl-hexadecanoyl, anteiso-C17) + 0.0085871 cardiolipin (15-methyl-hexadecanoyl, iso-C17) + 0.0079397 CoA + 0.0079397 Co2+ + 0.025039 core oligosaccharide lipid A + 0.026124 CTP + 0.0079397 Cu2+ + 0.056954 L-cysteine + 0.013248 dATP + 0.013625 dCTP + 0.013625 dGTP + DNA replication + 0.013248 dTTP + 0.0079397 FAD + 0.0079397 Fe2+ + 0.0079397 Fe3+ + 0.261 L-glutamine + 0.261 L-glutamate + 0.40933 Glycine + 0.0079397 Reduced glutathione + 0.042403 GTP + 41.257 H+ + 0.081948 L-histidine + 0.27043 L-isoleucine + 0.0079397 potassium + 0.02504 KDO(2)-lipid IV(A) with laurate + 0.34746 L-leucine + 0.3237 L-lysine + 0.1135 L-methionine + 0.0079397 magnesium + 0.0079397 Mn2+ + 0.0079397 Menaquinone 8 + 0.0079397 NAD+ + 0.0079397 NADP+ + 0.0085871 phosphatidylethanolamine (dioctadecanoyl, n-C18:0) + 0.0085871 Phosphatidylethanolamine (14-methyl-hexadecanoyl, anteiso-C17) + 0.0085871 Phosphatidylethanolamine (15-methyl-hexadecanoyl, iso-C17) + 0.0085871 Phosphatidylglycerol (dioctadecanoyl, n-C18:0) + 0.0085871 Phosphatidylglycerol (14-methyl-hexadecanoyl, anteiso-C17) + 0.0085871 Phosphatidylglycerol (15-methyl-hexadecanoyl, iso-C17) + 0.17619 L-phenylalanine + 0.0079397 Protoheme + 0.16103 L-proline + Protein biosynthesis + 0.0079397 Putrescine + 0.0079397 Pyridoxal 5-phosphate + 0.0079397 Ubiquinone-8 + 0.0079397 Riboflavin + RNA transcription + 0.21675 L-serine + 0.0079397 Siroheme + 0.0079397 sulfate + 0.0079397 Spermidine + 0.0079397 5,6,7,8-Tetrahydrofolate + 0.0079397 Thiamine diphosphate + 0.18684 L-threonine + 0.054496 L-tryptophan + 0.11104 L-tyrosine + 0.0018061 Undecaprenyl diphosphate + 0.028225 UTP + 0.30772 L-valine + 0.0079397 Zinc => 0.0072242 Peptidoglycan polymer (n-1 subunits) + 41.257 ADP + 0.0079397 apoprotein + Produced biomass + 0.0079397 Cobinamide + 0.0079397 5,6-Dimethylbenzimidazole + 45.354 H2O + 41.2491 phosphate + 0.18489 Diphosphate in the cytosol. bio1, no gene assigned.
- H+ + NADH + Riboflavin => NAD+ + Reduced riboflavin in the cytosol. flavin reductase (NAD) (EC 1.5.1.36, 1.5.1.41), encoded by EC3003_RS02905.
- Reduced ferredoxin + NADP+ => Oxidized ferredoxin + H+ + NADPH in the cytosol. frdo (EC 1.18.1.2), encoded by WP_000796341.1 or EC3003_RS20285.
- Reduced ferredoxin => Oxidized ferredoxin + Hydrogen in the cytosol. hydrogen:ferredoxin oxidoreductase (EC 1.12.7.2), no gene assigned.
- Hydrogen [cytosol] + 2 H+ [cytosol] + Ubiquinone-8 [cytosol] => 2 H+ [periplasm] + Ubiquinol-8 [cytosol]. hydrogenase (ubiquinone-8: 2 protons), periplasmatic, no gene assigned.
- Hydrogen [cytosol] + 2 H+ [cytosol] + Menaquinone 8 [cytosol] => 2 H+ [periplasm] + Menaquinol 8 [cytosol]. Hydrogenase (menaquinone8: 2 protons), periplasmatic, no gene assigned.
- 4 H+ [cytosol] + Menaquinol 8 [cytosol] + 0.5 O2 [cytosol] => H2O [cytosol] + 4 H+ [periplasm] + Menaquinone 8 [cytosol]. Cytochrome oxidase, proton pump (Menaquinol), periplasmatic, no gene assigned.
- H+ + Menaquinone 8 + NADH => Menaquinol 8 + NAD+ in the cytosol. NADH dehydrogenase (menaquinone-8 & 0 protons) (EC 1.6.5.3), encoded by EC3003_RS04760 or WP_001295966.1.
- 2 H+ [cytosol] + Menaquinol 8 [cytosol] + 0.5 O2 [cytosol] => H2O [cytosol] + 2 H+ [periplasm] + Menaquinone 8 [cytosol]. cytochrome oxidase bd (menaquinol-8: 2 protons), periplasmatic, no gene assigned.
- Dimethyl sulfoxide + Menaquinol 8 => Dimethyl sulfide + H2O + Menaquinone 8 in the cytosol. Dimethyl sulfoxide reductase (Menaquinol 8) (EC 1.8.5.3), encoded by EC3003_RS09480 and EC3003_RS09485 and EC3003_RS09490.
- Dimethyl sulfoxide [periplasm] + Menaquinol 8 [cytosol] => Dimethyl sulfide [periplasm] + H2O [periplasm] + Menaquinone 8 [cytosol]. Dimethyl sulfoxide reductase (Menaquinol), periplasmatic, no gene assigned.
- 2 H+ [periplasm] + 3 Menaquinol 8 [cytosol] + Nitrite [periplasm] => 2 H2O [periplasm] + 3 Menaquinone 8 [cytosol] + Ammonium [periplasm]. Ammonia-forming cytochrome c nitrite reductase, periplasmic (Menaquinol), periplasmatic, no gene assigned.
- 2 H+ [cytosol] + Menaquinol 8 [cytosol] + Nitrate [cytosol] => H2O [cytosol] + 2 H+ [periplasm] + Menaquinone 8 [cytosol] + Nitrite [cytosol]. Nitrate reductase (Menaquinol-8), periplasmatic, no gene assigned.
- 5 H+ + 3 NADH + Nitrite => 2 H2O + 3 NAD+ + Ammonium in the cytosol. nitrite Reductase (NADH) (EC 1.7.1.15), encoded by 869692.4.1206_50.peg.
- 5 H+ + 3 NADPH + Nitrite => 2 H2O + 3 NADP+ + Ammonium in the cytosol. Nitrite reductase (NADP) (EC 1.7.1.4), encoded by 869692.4.1206_50.peg.
- 6 Ferricytochrome c + 2 H2O + Ammonium <=> 6 Ferrocytochrome C + 8 H+ + Nitrite in the cytosol. Cytochrome c nitrite reductase (EC 1.7.2.2), encoded by EC3003_RS25435 or EC3003_RS21415.
- Menaquinol 8 [cytosol] + Nitrate [periplasm] => H2O [periplasm] + Menaquinone 8 [cytosol] + Nitrite [periplasm]. Respiratory nitrate reductase, periplasmic (Menaquinol), periplasmatic, no gene assigned.
- 2 H+ [periplasm] + Nitrite [periplasm] + 3 Ubiquinol-8 [cytosol] => 2 H2O [periplasm] + Ammonium [periplasm] + 3 Ubiquinone-8 [cytosol]. Ammonia-forming cytochrome c nitrite reductase, periplasmic (Ubiquinol), periplasmatic, no gene assigned.
- H+ + Menaquinol 8 + Trimethylamine N-oxide => H2O + Menaquinone 8 + trimethylamine in the cytosol. Trimethylamine N-oxide reductase (menaquinol 8) (EC 1.6.6.9), encoded by EC3003_RS09480 and EC3003_RS09490 and EC3003_RS09485.
- H+ [periplasm] + Menaquinol 8 [cytosol] + Trimethylamine N-oxide [periplasm] => H2O [periplasm] + Menaquinone 8 [cytosol] + trimethylamine [periplasm]. Trimethylamine N-oxide reductase menaquinol 8 (extracellular) irreversible, periplasmatic, no gene assigned.
- 2-Demethylmenaquinol 8 [cytosol] + H+ [periplasm] + Trimethylamine N-oxide [periplasm] <=> 2-Demethylmenaquinone 8 [cytosol] + H2O [periplasm] + trimethylamine [periplasm]. Trimethylamine N-oxide reductase demethylmenaquinol 8 (extracellular), periplasmatic, no gene assigned.
- 2-Demethylmenaquinone 8 + Hydrogen => 2-Demethylmenaquinol 8 in the cytosol. Hydrogenase (Demethylmenaquinone-8: 2 protons) (EC 1.12.99.6), encoded by (EC3003_RS15510 or EC3003_RS04125) and (EC3003_RS15495 or EC3003_RS04130).
- 2-Demethylmenaquinol 8 + Dimethyl sulfoxide => 2-Demethylmenaquinone 8 + Dimethyl sulfide + H2O in the cytosol. Dimethyl sulfoxide reductase (Demethylmenaquinol 8) (EC 1.8.5.3), encoded by EC3003_RS09480 and EC3003_RS09490 and EC3003_RS09485.
- 2-Demethylmenaquinone 8 + H+ + NADH => 2-Demethylmenaquinol 8 + NAD+ in the cytosol. NADH dehydrogenase (demethylmenaquinone-8 & 0 protons) (EC 1.6.5.3), encoded by WP_001295966.1 or EC3003_RS04760.
- 2-Demethylmenaquinol 8 [cytosol] + Dimethyl sulfoxide [periplasm] => 2-Demethylmenaquinone 8 [cytosol] + Dimethyl sulfide [periplasm] + H2O [periplasm]. Dimethyl sulfoxide reductase (2-demethylmenaquinone), periplasmatic, no gene assigned.
- 2-Demethylmenaquinol 8 + H+ + Trimethylamine N-oxide => 2-Demethylmenaquinone 8 + H2O + trimethylamine in the cytosol. Trimethylamine N-oxide reductase (demethylmenaquinol 8) (EC 1.6.6.9), encoded by EC3003_RS09480 and EC3003_RS09485 and EC3003_RS09490.
- H+ + NADH + Ubiquinone-8 => NAD+ + Ubiquinol-8 in the cytosol. NADH dehydrogenase (ubiquinone-8 ) (EC 1.6.5.3), encoded by EC3003_RS04760 or WP_001295966.1.
- 4.5 H+ [cytosol] + NADH [cytosol] + Ubiquinone-8 [cytosol] => 3.5 H+ [periplasm] + NAD+ [cytosol] + Ubiquinol-8 [cytosol]. NADH dehydrogenase (ubiquinone-8 & 3.5 protons), periplasmatic, no gene assigned.
- 2 H+ [cytosol] + Nitrate [cytosol] + Ubiquinol-8 [cytosol] => H2O [cytosol] + 2 H+ [periplasm] + Nitrite [cytosol] + Ubiquinone-8 [cytosol]. Nitrate reductase (Ubiquinol-8), periplasmatic, no gene assigned.
- Nitrate [periplasm] + Ubiquinol-8 [cytosol] => H2O [periplasm] + Nitrite [periplasm] + Ubiquinone-8 [cytosol]. Respiratory nitrate reductase, periplasmic (Ubiquinol), periplasmatic, no gene assigned.
- Glycerol 3-phosphate + Chinone <=> Dihydroxyacetone phosphate + Hydroquinone in the cytosol. sn-glycerol 3-phosphate:quinone oxidoreductase, encoded by WP_000448168.1.